C_reinhardtii_iCre1355_auto (ankueken/network_reduction_by_balanced_complexes): Butanoate metabolism
Organism: an organism or community that the file does not name
10 reactions.
The model file names no subsystems; reactions are grouped by the subsystem or pathway that their identifiers have in BiGG, VMH, KEGG or MetaCyc, so a group may be only a fragment of its pathway.

- 2-(alpha-Hydroxyethyl)thiamine diphosphate + Pyruvate -> alac_S + Thiamine diphosphate in the chloroplast. 2-Acetolactate pyruvate-lyase (carboxylating), chloroplast (EC 2.2.1.6), no gene assigned.
- 2-(alpha-Hydroxyethyl)thiamine diphosphate + Pyruvate -> alac_S + Thiamine diphosphate in the mitochondrion. 2-Acetolactate pyruvate-lyase (carboxylating), mitochondria (EC 2.2.1.6), no gene assigned.
- CO2 + H2O -> H+ + Bicarbonate in the cytosol. HCO3 equilibration reaction (EC 4.2.1.1), no gene assigned.
- H+ + Bicarbonate -> CO2 + H2O in the cytosol. HCO3 equilibration reaction (EC 4.2.1.1), no gene assigned.
- Acetoacetyl-CoA + H+ + NADPH -> (S)-3-Hydroxybutanoyl-CoA + NADP+ in the cytosol. 3-Hydroxybutanoyl-CoA:NADP+ oxidoreductase (EC 1.1.1.157, 1.1.1.35), no gene assigned.
- (S)-3-Hydroxybutanoyl-CoA + NADP+ -> Acetoacetyl-CoA + H+ + NADPH in the cytosol. 3-Hydroxybutanoyl-CoA:NADP+ oxidoreductase (EC 1.1.1.157, 1.1.1.35), no gene assigned.
- Acetoacetyl-CoA + H+ + NADPH -> (S)-3-Hydroxybutanoyl-CoA + NADP+ in the mitochondrion. 3-Hydroxybutanoyl-CoA:NADP+ oxidoreductase (EC 1.1.1.157, 1.1.1.35), no gene assigned.
- (S)-3-Hydroxybutanoyl-CoA + NADP+ -> Acetoacetyl-CoA + H+ + NADPH in the mitochondrion. 3-Hydroxybutanoyl-CoA:NADP+ oxidoreductase (EC 1.1.1.157, 1.1.1.35), no gene assigned.
- (R)-3-Hydroxybutanoate + NAD+ -> Acetoacetate + H+ + NADH in the peroxisome. 3-Hydroxybutanoate:NAD+ oxidoreductase, glyoxysome (EC 1.1.1.30), no gene assigned.
- Acetoacetate + H+ + NADH -> (R)-3-Hydroxybutanoate + NAD+ in the peroxisome. 3-Hydroxybutanoate:NAD+ oxidoreductase, glyoxysome (EC 1.1.1.30), no gene assigned.